One subsystem of Acidaminococcus sp. D21 (cgj-tang/MAMBO_MCMC_run), a genome-scale metabolic model of Acidaminococcus intestini: 47 reactions and 48 genes.
The model file names no subsystems; reactions are grouped by the subsystem or pathway that their identifiers have in BiGG, VMH, KEGG or MetaCyc, so a group may be only a fragment of its pathway.

- apoprotein + CoA -> acyl carrier protein + H+ + adenosine 3',5'-bismonophosphate(4-) in the cytosol. acyl-carrier protein synthase (EC 2.7.8.7), encoded by 0000000.0.peg.1688.
- chorismate + L-glutamine -> 4-amino-4-deoxychorismate + L-glutamate(1-) in the cytosol. 4-amino-4-deoxychorismate synthase (EC 2.6.1.85), encoded by 0000000.0.peg.977 or 0000000.0.peg.977.
- ATP + Dihydropteroate + L-glutamate(1-) -> ADP + 7,8-Dihydrofolate + H+ + phosphate in the cytosol. dihydrofolate synthase (EC 6.3.2.12), encoded by 0000000.0.peg.1040.
- ATP + L-glutamate(1-) + tRNA (Glu) -> AMP + L-Glutamyl-tRNA(Glu) + Diphosphate in the cytosol. Glutamyl-tRNA synthetase (EC 6.1.1.17), encoded by 0000000.0.peg.1147 or 0000000.0.peg.1813.
- L-glutamate(1-) + 2-Oxo-3-hydroxy-4-phosphobutanoate <-> 2-Oxoglutarate + O-Phospho-4-hydroxy-L-threonine in the cytosol. O-Phospho-4-hydroxy-L-threonine:2-oxoglutarate aminotransferase (EC 2.6.1.52), encoded by 0000000.0.peg.1901.
- H2O + O-Phospho-4-hydroxy-L-threonine -> 4-Hydroxy-L-threonine + phosphate in the cytosol. 4-Hydroxy-L-threonine synthase (EC 4.2.3.1), encoded by 0000000.0.peg.1936.
- 5-amino-1-(5-phospho-D-ribosyl)imidazole + H2O + NAD+ -> 4-Amino-2-methyl-5-phosphomethylpyrimidine + 2 Formate + 3 H+ + NADH in the cytosol. 4-amino-2-methyl-5-phosphomethylpyrimidine synthetase, encoded by 563191.3.peg.665.
- 4-Amino-2-methyl-5-phosphomethylpyrimidine + ATP -> 2-Methyl-4-amino-5-hydroxymethylpyrimidine diphosphate + ADP in the cytosol. phosphomethylpyrimidine kinase (EC 2.7.4.7), encoded by 0000000.0.peg.1627.
- 2-Methyl-4-amino-5-hydroxymethylpyrimidine diphosphate + 4-Methyl-5-(2-phosphoethyl)-thiazole + H+ -> Diphosphate + Thiamin monophosphate in the cytosol. thiamine-phosphate diphosphorylase (EC 2.5.1.3), encoded by 0000000.0.peg.1629.
- 5-Amino-6-(5-phosphoribosylamino)uracil + H+ + NADPH -> 5-Amino-6-(5-phosphoribitylamino)uracil + NADP+ in the cytosol. 5-amino-6-(5-phosphoribosylamino)uracil reductase (EC 1.1.1.193), encoded by 0000000.0.peg.1490.
- 5-Amino-6-(5-phosphoribitylamino)uracil + H2O -> 4-(1-D-Ribitylamino)-5-aminouracil + phosphate in the cytosol. pyrimidine phosphatase (EC 3.1.3.-), no gene assigned.
- 4-(1-D-Ribitylamino)-5-aminouracil + 3,4-dihydroxy-2-butanone 4-phosphate -> 6,7-Dimethyl-8-(1-D-ribityl)lumazine + 2 H2O + phosphate in the cytosol. riboflavin synthase (EC 2.5.1.9), encoded by 0000000.0.peg.1487.
- 2 6,7-Dimethyl-8-(1-D-ribityl)lumazine -> 4-(1-D-Ribitylamino)-5-aminouracil + Riboflavin in the cytosol. riboflavin synthase (EC 2.5.1.9), encoded by 0000000.0.peg.1489.
- ATP + Riboflavin -> ADP + FMN + H+ in the cytosol. riboflavin kinase (EC 2.7.1.26), encoded by 0000000.0.peg.785.
- ATP + FMN + H+ -> FAD + Diphosphate in the cytosol. FMN adenylyltransferase (EC 2.7.7.2), encoded by 0000000.0.peg.785.
- L-aspartate(1-) + H+ -> beta-alanine + CO2 in the cytosol. aspartate 1-decarboxylase (EC 4.1.1.15), encoded by 0000000.0.peg.130.
- beta-alanine + ATP + (R)-Pantoate -> AMP + H+ + (R)-Pantothenate + Diphosphate in the cytosol. pantothenate synthase (EC 6.3.2.1), encoded by 0000000.0.peg.131.
- ATP + (R)-Pantothenate -> D-4'-Phosphopantothenate + ADP + H+ in the cytosol. pantothenate kinase (EC 2.7.1.33), encoded by 0000000.0.peg.1666.
- Coproporphyrinogen III + 2 H+ + O2 -> 2 CO2 + 2 H2O + Protoporphyrinogen IX in the cytosol. coproporphyrinogen oxidase (O2 required) (EC 1.3.3.3), encoded by 0000000.0.peg.1263.
- D-ribulose 5-phosphate(2-) -> 3,4-dihydroxy-2-butanone 4-phosphate + Formate + H+ in the cytosol. 3,4-Dihydroxy-2-butanone-4-phosphate synthase (EC 4.1.99.12), encoded by 0000000.0.peg.1488.
- ATP + Dephospho-CoA -> ADP + CoA + H+ in the cytosol. dephospho-CoA kinase (EC 2.7.1.24), encoded by 0000000.0.peg.448.
- Glyceraldehyde 3-phosphate + H+ + pyruvate -> CO2 + 1-deoxy-D-xylulose 5-phosphate in the cytosol. 1-deoxy-D-xylulose 5-phosphate synthase (EC 4.1.3.37), encoded by 0000000.0.peg.826.
- ATP + L-cysteine + 1-deoxy-D-xylulose 5-phosphate + L-tyrosine -> 4-Hydroxy-benzyl alcohol + 4-Methyl-5-(2-phosphoethyl)-thiazole + L-alanine + AMP + CO2 + H2O + H+ + Diphosphate in the cytosol. thiazole phosphate synthesis, encoded by 0000000.0.peg.1340 and 0000000.0.peg.1907 and 0000000.0.peg.460 and 0000000.0.peg.461 and 0000000.0.peg.462.
- L-alanine + H+ + Pimeloyl-CoA <-> 8-Amino-7-oxononanoate + CO2 + CoA in the cytosol. 8-amino-7-oxononanoate synthase (EC 2.3.1.47), encoded by 0000000.0.peg.556.
- 8-Amino-7-oxononanoate + S-Adenosyl-L-methionine <-> S-Adenosyl-4-methylthio-2-oxobutanoate + 7,8-Diaminononanoate in the cytosol. adenosylmethionine-8-amino-7-oxononanoate transaminase (EC 2.6.1.62), encoded by 0000000.0.peg.1332.
- ATP + CO2 + 7,8-Diaminononanoate -> ADP + Dethiobiotin + 3 H+ + phosphate in the cytosol. dethiobiotin synthase (EC 6.3.3.3), encoded by 0000000.0.peg.1331.
- S-Adenosyl-L-methionine + Dethiobiotin + Sulfur -> Biotin + 5-Deoxyadenosine + H+ + L-methionine in the cytosol. Biotin synthase (EC 2.8.1.6), encoded by 0000000.0.peg.1833.
- D-Erythrose 4-phosphate + H2O + NAD+ <-> 4-Phospho-D-erythronate + 2 H+ + NADH in the cytosol. Erythrose 4-phosphate dehydrogenase (EC 1.2.1.72), encoded by 0000000.0.peg.1421.
- GTP + H2O -> 7,8-dihydroneopterin 3'-triphosphate(4-) + Formate + H+ in the cytosol. GTP cyclohydrolase I (EC 3.5.4.16), encoded by 0000000.0.peg.2063.
- ATP + GTP -> AMP + Guanosine 3-diphosphate 5-triphosphate + H+ in the cytosol. GTP diphosphokinase (EC 2.7.6.5), encoded by 0000000.0.peg.1175 or 0000000.0.peg.1716.
- 4-Methyl-5-(2-hydroxyethyl)-thiazole + ATP -> 4-Methyl-5-(2-phosphoethyl)-thiazole + ADP + H+ in the cytosol. hydroxyethylthiazole kinase (EC 2.7.1.50), encoded by 0000000.0.peg.1628.
- 4-Amino-5-hydroxymethyl-2-methylpyrimidine + ATP -> 4-Amino-2-methyl-5-phosphomethylpyrimidine + ADP + H+ in the cytosol. hydroxymethylpyrimidine kinase (ATP) (EC 2.7.1.49), encoded by 0000000.0.peg.1627.
- Isopentenyl diphosphate <-> Dimethylallyl diphosphate in the cytosol. isopentenyl-diphosphate D-isomerase (EC 5.3.3.2), encoded by 0000000.0.peg.231.
- Dimethylallyl diphosphate + Isopentenyl diphosphate -> Geranyl diphosphate + Diphosphate in the cytosol. dimethylallyltranstransferase (EC 2.5.1.1), encoded by 0000000.0.peg.827.
- Geranyl diphosphate + Isopentenyl diphosphate -> Farnesyl diphosphate + Diphosphate in the cytosol. geranyltranstransferase (EC 2.5.1.10), encoded by 0000000.0.peg.827.
- Farnesyl diphosphate + 8 Isopentenyl diphosphate -> 8 Diphosphate + Undecaprenyl diphosphate in the cytosol. Undecaprenyl diphosphate synthase (EC 2.5.1.31), no gene assigned.
- 2-C-methyl-D-erythritol 4-phosphate + CTP + H+ -> 4-(cytidine 5-diphospho)-2-C-methyl-D-erythritol + Diphosphate in the cytosol. 2-C-methyl-D-erythritol 4-phosphate cytidylyltransferase (EC 2.7.7.60), encoded by 0000000.0.peg.1508 and 0000000.0.peg.1512.
- 4-(cytidine 5-diphospho)-2-C-methyl-D-erythritol + ATP -> 2-phospho-4-(cytidine 5-diphospho)-2-C-methyl-D-erythritol + ADP + H+ in the cytosol. 4-(cytidine 5-diphospho)-2-C-methyl-D-erythritol kinase (EC 2.7.1.148), encoded by 0000000.0.peg.1074.
- 2-phospho-4-(cytidine 5-diphospho)-2-C-methyl-D-erythritol -> 2-C-methyl-D-erythritol 2,4-cyclodiphosphate + CMP in the cytosol. 2-C-methyl-D-erythritol 2,4-cyclodiphosphate synthase (EC 4.6.1.12), encoded by 0000000.0.peg.1812.
- 2-C-methyl-D-erythritol 2,4-cyclodiphosphate + NADH -> 1-hydroxy-2-methyl-2-(E)-butenyl 4-diphosphate + H2O + NAD+ in the cytosol. 2C-methyl-D-erythritol 2,4 cyclodiphosphate dehydratase (EC 1.17.7.1), encoded by 0000000.0.peg.1347.
- ATP + NAD+ -> ADP + H+ + NADP+ in the cytosol. NAD kinase (EC 2.7.1.23), encoded by 0000000.0.peg.824.
- ATP + Deamino-NAD+ + Ammonium -> AMP + H+ + NAD+ + Diphosphate in the cytosol. NAD synthase (nh3) (EC 6.3.1.5), encoded by 0000000.0.peg.1585.
- H2O + Nicotinamide -> Nicotinate + Ammonium in the cytosol. nicotinamidase (EC 3.5.1.19), encoded by 0000000.0.peg.108.
- N-((R)-4-Phosphopantothenoyl)-L-cysteine + H+ -> CO2 + Pantetheine 4'-phosphate in the cytosol. phosphopantothenoylcysteine decarboxylase (EC 4.1.1.36), encoded by 0000000.0.peg.2077.
- ATP + Pyridoxamine -> ADP + H+ + Pyridoxamine 5'-phosphate in the cytosol. pyridoxamine kinase (EC 4.2.3.12), encoded by 0000000.0.peg.1579 or 0000000.0.peg.299.
- ATP + Pyridoxal -> ADP + H+ + Pyridoxal 5'-phosphate in the cytosol. pyridoxal kinase (EC 1.4.3.6), encoded by 0000000.0.peg.1579 or 0000000.0.peg.299.
- ATP + Pyridoxine -> ADP + H+ + Pyridoxine 5'-phosphate in the cytosol. pyridoxine kinase (EC 3.4.2.1), encoded by 0000000.0.peg.1579 or 0000000.0.peg.299.

Subsystem: Cofactor and Prosthetic Group Biosynthesis